Arginine and proline metabolism in Bacillus jeddahensis JCE
Subsystem of EMBL GEMs Bacillus jeddahensis JCE, a genome-scale metabolic model of Bacillus jeddahensis JCE. It holds 30 reactions and 31 genes.
The model file names no subsystems; reactions are grouped by the subsystem or pathway that their identifiers have in BiGG, VMH, KEGG or MetaCyc, so a group may be only a fragment of its pathway.

1. Acetylornithine deacetylase (ACODA), EC 3.5.1.16
   N2-Acetyl-L-ornithine + H2O => Acetate + Ornithine  (cytosol)
   Genes: WP_040206082.1

2. Ornithine carbamoyltransferase (OCBT), EC 2.1.3.3
   Carbamoyl phosphate + Ornithine <=> L-Citrulline + H+ + Phosphate  (cytosol)
   Genes: WP_040204084.1

3. Argininosuccinate synthase (ARGSS), EC 6.3.4.5
   L-Aspartate + ATP + L-Citrulline => AMP + N(omega)-(L-Arginino)succinate + H+ + Diphosphate  (cytosol)
   Genes: WP_040206440.1

4. Argininosuccinate lyase (ARGSL), EC 4.3.2.1
   N(omega)-(L-Arginino)succinate <=> L-Arginine + Fumarate  (cytosol)
   Genes: WP_040206442.1

5. Arginine decarboxylase (ARGDC), EC 4.1.1.19
   L-Arginine + H+ => Agmatine + CO2  (cytosol)
   Genes: WP_040204743.1

6. Agmatinase (AGMT), EC 3.5.3.11
   Agmatine + H2O => Putrescine + Urea  (cytosol)
   Genes: WP_040206868.1

7. Putrescine Transaminase (PTRCTA), EC 2.6.1.82
   2-Oxoglutarate + Putrescine => 4-Aminobutanal + L-Glutamate  (cytosol)

8. Aminobutyraldehyde dehydrogenase (ABUTD), EC 1.2.1.3
   4-Aminobutanal + H2O + Nicotinamide adenine dinucleotide => 4-Aminobutanoate + 2 H+ + Nicotinamide adenine dinucleotide - reduced  (cytosol)
   Genes: WP_040204668.1 or WP_040205740.1

9. 4-aminobutyrate transaminase (ABTA), EC 2.6.1.19
   4-Aminobutanoate + 2-Oxoglutarate => L-Glutamate + Succinic semialdehyde  (cytosol)
   Genes: WP_040206438.1

10. N-acetylglutamate synthase (ACGS), EC 2.3.1.1
   Acetyl-CoA + L-Glutamate => N-Acetyl-L-glutamate + Coenzyme A + H+  (cytosol)
   Genes: WP_040206514.1

11. Acetylglutamate kinase (ACGK), EC 2.7.2.8
   N-Acetyl-L-glutamate + ATP => N-Acetyl-L-glutamyl 5-phosphate + ADP  (cytosol)
   Genes: WP_040206437.1

12. N-acetyl-g-glutamyl-phosphate reductase (AGPR), EC 1.2.1.38
   N-Acetyl-L-glutamate 5-semialdehyde + Nicotinamide adenine dinucleotide phosphate + Phosphate <=> N-Acetyl-L-glutamyl 5-phosphate + H+ + Nicotinamide adenine dinucleotide phosphate - reduced  (cytosol)
   Genes: WP_040206436.1

13. Acetylornithine transaminase (ACOTA), EC 2.6.1.11
   N2-Acetyl-L-ornithine + 2-Oxoglutarate <=> N-Acetyl-L-glutamate 5-semialdehyde + L-Glutamate  (cytosol)
   Genes: WP_040206438.1

14. N-acetylornithine deacetylase (NACODA)
   N-Acetyl-L-glutamate 5-semialdehyde + H2O => Acetate + L-Glutamate 5-semialdehyde  (cytosol)
   Genes: WP_040206082.1

15. L-glutamate 5-semialdehyde dehydratase (spontaneous) (G5SADs)
   L-Glutamate 5-semialdehyde => 1-Pyrroline-5-carboxylate + H+ + H2O  (cytosol)
   Genes: none (spontaneous)

16. 1-pyrroline-5-carboxylate dehydrogenase (P5CD), EC 1.5.1.12
   1-Pyrroline-5-carboxylate + 2 H2O + Nicotinamide adenine dinucleotide => L-Glutamate + H+ + Nicotinamide adenine dinucleotide - reduced  (cytosol)
   Genes: WP_040205405.1

17. Glutamate 5-kinase (GLU5K), EC 2.7.2.11
   ATP + L-Glutamate => ADP + L-Glutamate 5-phosphate  (cytosol)
   Genes: WP_040208918.1

18. Glutamate-5-semialdehyde dehydrogenase (G5SD), EC 1.2.1.41
   L-Glutamate 5-phosphate + H+ + Nicotinamide adenine dinucleotide phosphate - reduced => L-Glutamate 5-semialdehyde + Nicotinamide adenine dinucleotide phosphate + Phosphate  (cytosol)
   Genes: WP_040208919.1

19. Pyrroline-5-carboxylate reductase (P5CR), EC 1.5.1.2
   1-Pyrroline-5-carboxylate + 2 H+ + Nicotinamide adenine dinucleotide phosphate - reduced => Nicotinamide adenine dinucleotide phosphate + L-Proline  (cytosol)
   Genes: WP_040204351.1 or WP_040207912.1 or WP_040208459.1

20. Proline dehydrogenase (PROD2), EC 1.5.99.8
   Flavin adenine dinucleotide oxidized + L-Proline => 1-Pyrroline-5-carboxylate + Flavin adenine dinucleotide reduced + H+  (cytosol)
   Genes: WP_040208880.1

21. Pyrroline-5-carboxylate reductase(nadh) (P5CRx), EC 1.5.99.8
   1-Pyrroline-5-carboxylate + 2 H+ + Nicotinamide adenine dinucleotide - reduced => Nicotinamide adenine dinucleotide + L-Proline  (cytosol)
   Genes: WP_040204351.1

22. Succinate-semialdehyde dehydrogenase (NAD) (SSALx), EC 1.2.1.24
   H2O + Nicotinamide adenine dinucleotide + Succinic semialdehyde => 2 H+ + Nicotinamide adenine dinucleotide - reduced + Succinate  (cytosol)
   Genes: WP_040204668.1 or WP_040206254.1

23. Succinate-semialdehyde dehydrogenase (NADP) (SSALy), EC 1.2.1.79
   H2O + Nicotinamide adenine dinucleotide phosphate + Succinic semialdehyde => 2 H+ + Nicotinamide adenine dinucleotide phosphate - reduced + Succinate  (cytosol)
   Genes: WP_040204668.1 or WP_040206254.1

24. Spermidine synthase (SPMS), EC 2.5.1.16
   S-Adenosylmethioninamine + Putrescine => 5-Methylthioadenosine + H+ + Spermidine  (cytosol)
   Genes: WP_040206865.1

25. Methylthioadenosine nucleosidase (MTAN), EC 3.2.2.9
   5-Methylthioadenosine + H2O => 5-Methylthio-D-ribose + Adenine  (cytosol)
   Genes: WP_040207889.1

26. Ornithine cyclodeaminase (ORNCD), EC 4.3.1.12
   Ornithine => Ammonium + L-Proline  (cytosol)
   Genes: WP_040209047.1

27. Ornithine transaminase (ORNTA), EC 2.6.1.13
   2-Oxoglutarate + Ornithine => L-Glutamate + L-Glutamate 5-semialdehyde  (cytosol)
   Genes: WP_040203863.1 or WP_040206438.1

28. Adenosylmethionine decarboxylase (ADMDC), EC 4.1.1.50
   S-Adenosyl-L-methionine + H+ => S-Adenosylmethioninamine + CO2  (cytosol)
   Genes: WP_040207579.1 or WP_040207693.1

29. Aminopeptidase (pro-gly) (AMPTASEPG)
   H2O + L-Prolinylglycine => Glycine + L-Proline  (cytosol)
   Genes: WP_040203883.1

30. Carbamoyl-phosphate synthase (glutamine-hydrolysing) (CBPS), EC 6.3.5.5
   2 ATP + L-Glutamine + H2O + Bicarbonate => 2 ADP + Carbamoyl phosphate + L-Glutamate + 2 H+ + Phosphate  (cytosol)
   Genes: (WP_040204899.1 and WP_040204900.1) or (WP_040204900.1 and WP_040206515.1) or (WP_040206439.1 and WP_040206515.1)